AGORA2 Staphylococcus aureus subsp aureus VRS3a: Fructose and mannose metabolism
Organism: Staphylococcus aureus subsp aureus VRS3a
7 reactions and 7 genes.

1. D-Fructose 1-Phosphate D-Glyceraldehyde-3-Phosphate-Lyase (FBA2), EC 4.1.2.13
   D-Fructose 1-phosphate <=> Dihydroxyacetone phosphate + D-Glyceraldehyde  (cytosol)
   Genes: MQE_RS14800

2. Hexokinase (D-Mannose:ATP) (HEX4), EC 2.7.1.1, 2.7.1.7
   ATP + D-Mannose => ADP + H+ + D-Mannose 6-phosphate  (cytosol)

3. Mannose-6-Phosphate Isomerase (MAN6PI), EC 5.3.1.8
   D-Mannose 6-phosphate <=> D-Fructose 6-phosphate  (cytosol)
   Genes: MQE_RS17610 or MQE_RS14895

4. mannitol-1-phosphate 5-dehydrogenase (M1PD), EC 1.1.1.17
   D-Mannitol 1-phosphate + NAD+ <=> D-Fructose 6-phosphate + H+ + NADH  (cytosol)
   Genes: MQE_RS14955

5. sorbitol-6-phosphate dehydrogenase (SBTPD), EC 1.1.1.140
   NAD+ + D-Sorbitol 6-phosphate <=> D-Fructose 6-phosphate + H+ + NADH  (cytosol)
   Genes: MQE_RS04690

6. Phosphomannomutase (PMANM), EC 5.4.2.8
   D-Mannose 1-phosphate <=> D-Mannose 6-phosphate  (cytosol)
   Genes: MQE_RS16745

7. Hexokinase (D-Fructose:ATP) (HEX7), EC 2.7.1.1, 2.7.1.4
   ATP + D-Fructose => ADP + D-Fructose 6-phosphate + H+  (cytosol)
   Genes: MQE_RS14335